gapseq_com (YunliEricHsieh/IMIC): chitin degradation to ethanol
Organism: an organism or community that the file does not name
6 reactions and 9 genes.
The model file names no subsystems; reactions are grouped by the subsystem or pathway that their identifiers have in BiGG, VMH, KEGG or MetaCyc, so a group may be only a fragment of its pathway.

reaction | equation | compartment | EC | gene rule | PMID
ATP:acetate adenylyltransferase | Acetate-c0 + ATP-c0 -> PPi-c0 + Acetyl adenylate-c0 | c 8 | - | HLX50_04495 or HLX50_04930 or HLX50_19460 | -
acetyl adenylate:CoA acetyltransferase | Acetyl adenylate-c0 + CoA-c0 -> H+-c0 + Acetyl-CoA-c0 + AMP-c0 | c 8 | - | HLX50_10320 | -
acetyl-CoA:glyoxylate C-acetyltransferase (thioester-hydrolysing, carboxymethyl-forming) | Acetyl-CoA-c0 + Glyoxalate-c0 + H2O-c0 -> H+-c0 + L-Malate-c0 + CoA-c0 | c 8 | - | HLX50_07765 and HLX50_12370 | -
(S)-malate:NAD+ oxidoreductase (decarboxylating) | L-Malate-c0 + NAD-c0 -> NADH-c0 + CO2-c0 + Pyruvate-c0 | c 8 | - | HLX50_11820 | -
oxaloacetate carboxy-lyase (pyruvate-forming) | H+-c0 + Oxaloacetate-c0 -> CO2-c0 + Pyruvate-c0 | c 8 | - | HLX50_15930 | -
Acetate:CoA ligase (AMP-forming) | Acetate-c0 + ATP-c0 + CoA-c0 -> H+-c0 + PPi-c0 + Acetyl-CoA-c0 + AMP-c0 | c 8 | - | HLX50_00990 | -